SRR9222239.asm1 (Gibbons-Lab/2021_microbiome_course_data): Pyrimidine metabolism
Organism: an organism or community that the file does not name
8 reactions and 6 genes.
The model file names no subsystems; reactions are grouped by the subsystem or pathway that their identifiers have in BiGG, VMH, KEGG or MetaCyc, so a group may be only a fragment of its pathway.

1. DCMP deaminase, EC 3.5.4.12
   DCMP + H2O + H+ → DUMP + Ammonium  (cytosol)
   Genes: k141_19_30
   Rhea 22924, 22925; KEGG R01663; MetaNetX MNXR97185

2. Dihydropyrimidinase, EC 3.5.2.2
   5,6-dihydrouracil + H2O → N-Carbamoyl-beta-alanine + H+  (cytosol)
   Genes: k141_139_47
   Rhea 16121, 16122; KEGG R02269; MetaNetX MNXR97432

3. Pyrimidine-nucleoside phosphorylase (cytosine), EC 2.4.2.2
   Cytosine + Alpha-D-Ribose 1-phosphate ⇌ Cytidine + Phosphate  (cytosol)
   Genes: k141_78_14
   KEGG R02296; MetaNetX MNXR103376

4. ITP:cytidine 5'-phosphotransferase, EC 2.7.1.48
   Cytidine + ITP → CMP + H+ + IDP  (cytosol)
   Genes: k141_144_51
   KEGG R00962; MetaNetX MNXR100885

5. Pyruvate kinase(5), EC 2.7.1.40
   H+ + IDP + Phosphoenolpyruvate → ITP + Pyruvate  (cytosol)
   Genes: k141_93_34
   KEGG R00724; MetaNetX MNXR103374

6. Uridine kinase (ITP:Uridine), EC 2.7.1.48
   ITP + Uridine → H+ + IDP + UMP  (cytosol)
   Genes: k141_144_51
   KEGG R00970; MetaNetX MNXR105164

7. RNTR3_2
   CTP + Reduced FMN → DCTP + FMN C17H19N4O9P + H2O  (cytosol)
   Genes: k141_26_5

8. RNTR4_2
   Reduced FMN + UTP → DUTP + FMN C17H19N4O9P + H2O  (cytosol)
   Genes: k141_26_5

Genes: k141_19_30, k141_139_47, k141_144_51, k141_93_34, k141_78_14, k141_26_5